L-leucine degradation V (oxidative Stickland reaction) in an organism or community that the file does not name
Subsystem of Leptolyngbya_sp.O-77 (paromita98/RECONSTRUCTION-OF-GENOME-SCALE-METABOLIC-MODEL), a genome-scale metabolic model of an organism or community that the file does not name. It holds 3 reactions and 1 gene.

1. L-Leucine:2-oxoglutarate aminotransferase, EC 2.6.1.42
   2-Oxoglutarate + L-Leucine <=> L-Glutamate + 4MOP  (cytosol)
   Genes: NZ_AP017367_1_1129919_1129038
   KEGG R01090; MetaNetX MNXR96229

2. L-Valine:2-oxoglutarate aminotransferase, EC 2.6.1.42
   2-Oxoglutarate + L-Valine <=> L-Glutamate + 3-Methyl-2-oxobutanoate  (cytosol)
   Genes: NZ_AP017367_1_1129919_1129038
   KEGG R01214; MetaNetX MNXR96230

3. L-Isoleucine:2-oxoglutarate aminotransferase, EC 2.6.1.42
   2-Oxoglutarate + L-Isoleucine <=> L-Glutamate + 3MOP  (cytosol)
   Genes: NZ_AP017367_1_1129919_1129038
   KEGG R02199; MetaNetX MNXR96228